# Metabolic pathways - Hydrogenobacter thermophilus (part 4 of 5)
KEGG pathway hte01100
Organism: Hydrogenobacter thermophilus (Prokaryotes > Bacteria > Aquificota > Hydrogenobacter)
The steps and any description are KEGG's general ones. This genome's genes are matched to them by orthology.

GDP-D-Rha4N biosynthesis, Fru-6P => GDP-D-Rha4N (module M01006, partly present):
Step 1: D-Fructose 6-phosphate <=> D-Mannose 6-phosphate. D-Mannose 6-phosphate <=> D-Fructose 6-phosphate (R00772, EC 5.3.1.8). Catalysed by glucose/mannose-6-phosphate isomerase: Hydth_1659; mannose-1-phosphate guanylyltransferase / mannose-6-phosphate isomerase: Hydth_0702.
Step 2: D-Mannose 6-phosphate <=> D-Mannose 1-phosphate. Reaction R01818. No gene is listed for this step.
Step 3: D-Mannose 1-phosphate <=> GDP-mannose. GTP + D-Mannose 1-phosphate <=> Diphosphate + GDP-mannose (R00885, EC 2.7.7.13). Catalysed by mannose-1-phosphate guanylyltransferase / mannose-6-phosphate isomerase: Hydth_0702.
Step 4: GDP-mannose <=> GDP-4-dehydro-6-deoxy-D-mannose. Reaction R00888. No gene is listed for this step.
Step 5: GDP-4-dehydro-6-deoxy-D-mannose <=> GDP-4-amino-4,6-dideoxy-alpha-D-mannose. GDP-4-amino-4,6-dideoxy-alpha-D-mannose + 2-Oxoglutarate <=> GDP-4-dehydro-6-deoxy-D-mannose + L-Glutamate (R10460, EC 2.6.1.102). Catalysed by perosamine synthetase: Hydth_1889.

Serine biosynthesis, glycerate-3P => serine (module M00020, partly present):
Step 1: 3-Phospho-D-glycerate <=> 3-Phosphonooxypyruvate. 3-Phospho-D-glycerate + NAD+ <=> 3-Phosphonooxypyruvate + NADH + H+ (R01513, EC 1.1.1.95). Catalysed by D-3-phosphoglycerate dehydrogenase / 2-oxoglutarate reductase: Hydth_1848.
Step 2: 3-Phosphonooxypyruvate <=> O-Phospho-L-serine. Reaction R04173. No gene is listed for this step.
Step 3: O-Phospho-L-serine <=> L-Serine. O-Phospho-L-serine + H2O <=> L-Serine + Orthophosphate (R00582, EC 3.1.3.3). Catalysed by phosphoserine phosphatase: Hydth_0104, Hydth_0184.

Lipoic acid biosynthesis, plants and bacteria, octanoyl-ACP => dihydrolipoyl-E2/H (module M00881, partly present):
Step 1: Octanoyl-[acp] <=> [Lipoyl-carrier protein E2]-N6-octanoyl-L-lysine. Reaction R12427. No gene is listed for this step.
Step 2: [Lipoyl-carrier protein E2]-N6-octanoyl-L-lysine <=> Enzyme N6-(dihydrolipoyl)lysine. [Lipoyl-carrier protein E2]-N6-octanoyl-L-lysine + [Fe-S] cluster scaffold protein carrying a [4Fe-4S]2+ cluster + 2 S-Adenosyl-L-methionine + 2 Reduced [2Fe-2S] ferredoxin + 8 H+ <=> Enzyme N6-(dihydrolipoyl)lysine + [Fe-S] cluster scaffold protein + 2 Hydrogen sulfide + 4 Fe2+ + 2 L-Methionine + 2 5'-Deoxyadenosine + 2 Oxidized [2Fe-2S] ferredoxin (R12423, EC 2.8.1.8). Catalysed by lipoyl synthase: Hydth_0578, Hydth_0701.
Step 3: From the substrate of step 1: Octanoyl-[acp] <=> [Glycine cleavage system H]-N6-octanoyl-L-lysine. Reaction R12428. No gene is listed for this step.
Step 4: [Glycine cleavage system H]-N6-octanoyl-L-lysine <=> Dihydrolipoylprotein. [Glycine cleavage system H]-N6-octanoyl-L-lysine + [Fe-S] cluster scaffold protein carrying a [4Fe-4S]2+ cluster + 2 S-Adenosyl-L-methionine + 2 Reduced [2Fe-2S] ferredoxin + 8 H+ <=> Dihydrolipoylprotein + [Fe-S] cluster scaffold protein + 2 Hydrogen sulfide + 4 Fe2+ + 2 L-Methionine + 2 5'-Deoxyadenosine + 2 Oxidized [2Fe-2S] ferredoxin (R12424, EC 2.8.1.8). Catalysed by lipoyl synthase: Hydth_0578, Hydth_0701.

Guanine ribonucleotide degradation, GMP => Urate (module M00959, partly present):
Step 1: GMP <=> Guanosine. GMP + H2O <=> Guanosine + Orthophosphate (R01227, EC 3.1.3.5). Catalysed by 5'/3'-nucleotidase: Hydth_0785.
Step 2: Guanosine <=> Guanine. Guanosine + Orthophosphate <=> Guanine + alpha-D-Ribose 1-phosphate (R02147, EC 2.4.2.1). Catalysed by purine-nucleoside/S-methyl-5'-thioadenosine phosphorylase / adenosine deaminase: Hydth_1570.
Step 3: Guanine <=> Xanthine. Reaction R01676. No gene is listed for this step.
Step 4: Xanthine <=> Urate. Reaction R02103 or R02107. No gene is listed for this step.

UDP-GalNAcA biosynthesis, UDP-GlcNAc => UDP-GalNAcA (module M01036, partly present):
Step 1: UDP-N-acetyl-alpha-D-glucosamine <=> UDP-N-acetyl-2-amino-2-deoxy-D-glucuronate. UDP-N-acetyl-alpha-D-glucosamine + 2 NAD+ + H2O <=> UDP-N-acetyl-2-amino-2-deoxy-D-glucuronate + 2 NADH + 2 H+ (R00421, EC 1.1.1.136). Catalysed by UDP-N-acetyl-D-glucosamine/UDP-N-acetyl-D-galactosamine dehydrogenase: Hydth_1287.
Step 2: UDP-N-acetyl-2-amino-2-deoxy-D-glucuronate <=> UDP-N-acetyl-D-galactosaminuronic acid. Reaction R08706. No gene is listed for this step.
Step 3: From the substrate of step 1: UDP-N-acetyl-alpha-D-glucosamine <=> UDP-N-acetyl-D-galactosamine. Reaction R00418. No gene is listed for this step.
Step 4: UDP-N-acetyl-D-galactosamine <=> UDP-N-acetyl-D-galactosaminuronic acid. UDP-N-acetyl-D-galactosamine + 2 NAD+ + H2O <=> UDP-N-acetyl-D-galactosaminuronic acid + 2 NADH + 2 H+ (R06894, EC 1.1.1.-). Catalysed by UDP-N-acetyl-D-glucosamine/UDP-N-acetyl-D-galactosamine dehydrogenase: Hydth_1287.

Further reactions:
2-Oxoglutarate + Acetyl-CoA <=> (R)-2-Hydroxybutane-1,2,4-tricarboxylate. Acetyl-CoA + H2O + 2-Oxoglutarate <=> (R)-2-Hydroxybutane-1,2,4-tricarboxylate + CoA (R00271, EC 2.3.3.14). Catalysed by homocitrate synthase NifV: Hydth_1122.
2-Oxoglutarate <=> L-Glutamate. L-Glutamate + NADP+ + H2O <=> 2-Oxoglutarate + Ammonia + NADPH + H+ (R00248, EC 1.4.1.13). Catalysed by glutamate synthase (NADPH) large chain: Hydth_0871; glutamate synthase (NADPH) small chain: Hydth_0948.
6-(Hydroxymethyl)-7,8-dihydropterin <=> 6-Hydroxymethyl-7,8-dihydropterin diphosphate. ATP + 6-(Hydroxymethyl)-7,8-dihydropterin <=> AMP + 6-Hydroxymethyl-7,8-dihydropterin diphosphate (R03503, EC 2.7.6.3). Catalysed by 2-amino-4-hydroxy-6-hydroxymethyldihydropteridine diphosphokinase: Hydth_1148.
6-(Hydroxymethyl)-7,8-dihydropterin <=> Dihydropteroate. 6-(Hydroxymethyl)-7,8-dihydropterin + 4-Aminobenzoate <=> Dihydropteroate + H2O (R03066, EC 2.5.1.15). Catalysed by dihydropteroate synthase: Hydth_1652.
6-Hydroxymethyl-7,8-dihydropterin diphosphate <=> Dihydropteroate. 6-Hydroxymethyl-7,8-dihydropterin diphosphate + 4-Aminobenzoate <=> Diphosphate + Dihydropteroate (R03067, EC 2.5.1.15). Catalysed by dihydropteroate synthase: Hydth_1652.
Dihydropteroate <=> Dihydrofolate. ATP + Dihydropteroate + L-Glutamate <=> ADP + Orthophosphate + Dihydrofolate (R02237, EC 6.3.2.12, 6.3.2.17). Catalysed by dihydrofolate synthase / folylpolyglutamate synthase: Hydth_0498.
trans-Anhydromevalonate 5-phosphate <=> Isopentenyl phosphate. trans-Anhydromevalonate 5-phosphate <=> Isopentenyl phosphate + CO2 (R12895, EC 4.1.1.126). Catalysed by flavin prenyltransferase: Hydth_0007.
2-Phosphoglycolate <=> Glycolate. 2-Phosphoglycolate + H2O <=> Glycolate + Orthophosphate (R01334, EC 3.1.3.18). Catalysed by phosphoglycolate phosphatase: Hydth_0777.
Glycolate + Oxygen <=> Glyoxylate + Hydrogen peroxide (R00475, EC 1.1.3.15). Catalysed by glycolate dehydrogenase FAD-linked subunit: Hydth_1069; glycolate dehydrogenase iron-sulfur subunit: Hydth_0961.
D-Ribulose 1-phosphate <=> Glycerone phosphate. D-Ribulose 1-phosphate <=> Glycerone phosphate + Glycolaldehyde (R12696, EC 4.1.2.17). Catalysed by L-fuculose-phosphate aldolase: Hydth_1278.
Demethylmenaquinol <=> Menaquinol. Demethylmenaquinol + S-Adenosyl-L-methionine <=> Menaquinol + S-Adenosyl-L-homocysteine (R09736, EC 2.1.1.163). Catalysed by demethylmenaquinone methyltransferase / 2-methoxy-6-polyprenyl-1,4-benzoquinol methylase: Hydth_1613.
4-Hydroxybenzoate + all-trans-Polyprenyl diphosphate <=> 4-Hydroxy-3-polyprenylbenzoate. all-trans-Polyprenyl diphosphate + 4-Hydroxybenzoate <=> 4-Hydroxy-3-polyprenylbenzoate + Diphosphate (R05000, EC 2.5.1.39). Catalysed by 4-hydroxybenzoate polyprenyltransferase: Hydth_0612.
4-Hydroxy-3-polyprenylbenzoate <=> 2-Polyprenylphenol. 2-Polyprenylphenol + CO2 <=> 4-Hydroxy-3-polyprenylbenzoate (R04985, EC 4.1.1.98). Catalysed by 4-hydroxy-3-polyprenylbenzoate decarboxylase: Hydth_0170; flavin prenyltransferase: Hydth_0007.
2-Methoxy-6-all-trans-polyprenyl-1,4-benzoquinol <=> 5-Methoxy-2-methyl-3-(all-trans-polyprenyl)benzene-1,4-diol. S-Adenosyl-L-methionine + 2-Methoxy-6-all-trans-polyprenyl-1,4-benzoquinol <=> S-Adenosyl-L-homocysteine + 5-Methoxy-2-methyl-3-(all-trans-polyprenyl)benzene-1,4-diol (R09737, EC 2.1.1.201). Catalysed by demethylmenaquinone methyltransferase / 2-methoxy-6-polyprenyl-1,4-benzoquinol methylase: Hydth_1613.
N-Succinyl-2-L-amino-6-oxoheptanedioate <=> N-Succinyl-LL-2,6-diaminoheptanedioate. N-Succinyl-LL-2,6-diaminoheptanedioate + 2-Oxoglutarate <=> N-Succinyl-2-L-amino-6-oxoheptanedioate + L-Glutamate (R04475, EC 2.6.1.17). Catalysed by acetylornithine/N-succinyldiaminopimelate aminotransferase: Hydth_0423.
L-Homocysteine <=> L-Methionine. 5-Methyltetrahydropteroyltri-L-glutamate + L-Homocysteine <=> Tetrahydropteroyltri-L-glutamate + L-Methionine (R04405, EC 2.1.1.14). Catalysed by 5-methyltetrahydropteroyltriglutamate--homocysteine methyltransferase: Hydth_1074.
2,5-Diamino-6-(5-phospho-D-ribosylamino)pyrimidin-4(3H)-one <=> 2,5-Diamino-6-(5-phospho-D-ribitylamino)pyrimidin-4(3H)-one. 2,5-Diamino-6-(5-phospho-D-ribosylamino)pyrimidin-4(3H)-one + NADH + H+ <=> 2,5-Diamino-6-(5-phospho-D-ribitylamino)pyrimidin-4(3H)-one + NAD+ (R09375, EC 1.1.1.302). Catalysed by 2,5-diamino-6-(ribosylamino)-4(3H)-pyrimidinone 5'-phosphate reductase: Hydth_1620.
L-Leucine <=> 4-Methyl-2-oxopentanoate. L-Leucine + 2-Oxoglutarate <=> 4-Methyl-2-oxopentanoate + L-Glutamate (R01090, EC 2.6.1.42). Catalysed by branched-chain amino acid aminotransferase: Hydth_0233.
Oxaloacetate <=> L-Aspartate. L-Aspartate + 2-Oxoglutarate <=> Oxaloacetate + L-Glutamate (R00355, EC 2.6.1.1). Catalysed by aspartate aminotransferase: Hydth_0009.
Coenzyme M 7-mercaptoheptanoylthreonine-phosphate heterodisulfide <=> Coenzyme B + Coenzyme M. Coenzyme B + Coenzyme M + 2 Oxidized ferredoxin <=> Coenzyme M 7-mercaptoheptanoylthreonine-phosphate heterodisulfide + 2 Reduced ferredoxin + 2 H+ (R11931, EC 1.8.7.3). Catalysed by heterodisulfide reductase subunit A2: Hydth_1863; heterodisulfide reductase subunit B2: Hydth_1860, Hydth_1864; heterodisulfide reductase subunit C2: Hydth_1861, Hydth_1865.
Coenzyme M 7-mercaptoheptanoylthreonine-phosphate heterodisulfide <=> Coenzyme B + Coenzyme M. Coenzyme B + Coenzyme M + 2 Coenzyme F420 + 2 Reduced ferredoxin + 2 H+ <=> Coenzyme M 7-mercaptoheptanoylthreonine-phosphate heterodisulfide + 2 Reduced coenzyme F420 + 2 Oxidized ferredoxin (R11928, EC 1.8.98.4). Catalysed by heterodisulfide reductase subunit A2: Hydth_1863; heterodisulfide reductase subunit B2: Hydth_1860, Hydth_1864; heterodisulfide reductase subunit C2: Hydth_1861, Hydth_1865.
Coenzyme M 7-mercaptoheptanoylthreonine-phosphate heterodisulfide <=> Coenzyme B + Coenzyme M. Coenzyme B + Coenzyme M + 2 Reduced ferredoxin + 2 H+ <=> Coenzyme M 7-mercaptoheptanoylthreonine-phosphate heterodisulfide + 2 Oxidized ferredoxin + 2 Hydrogen (R11943, EC 1.8.98.5). Catalysed by heterodisulfide reductase subunit A2: Hydth_1863; heterodisulfide reductase subunit B2: Hydth_1860, Hydth_1864; heterodisulfide reductase subunit C2: Hydth_1861, Hydth_1865.
Coenzyme M 7-mercaptoheptanoylthreonine-phosphate heterodisulfide <=> Coenzyme B + Coenzyme M. Coenzyme B + Coenzyme M + 2 Reduced ferredoxin + 2 CO2 + 2 H+ <=> Coenzyme M 7-mercaptoheptanoylthreonine-phosphate heterodisulfide + 2 Oxidized ferredoxin + 2 Formate (R11944, EC 1.8.98.6). Catalysed by heterodisulfide reductase subunit A2: Hydth_1863; heterodisulfide reductase subunit B2: Hydth_1860, Hydth_1864; heterodisulfide reductase subunit C2: Hydth_1861, Hydth_1865.
Anthraniloyl-CoA <=> 2-Methylquinolin-4-ol. Anthraniloyl-CoA + 2 Malonyl-CoA <=> 2-Methylquinolin-4-ol + 3 CO2 + 3 CoA (R12049, EC 2.3.1.-). Catalysed by acyl carrier protein: Hydth_0242.
Indoleglycerol phosphate <=> Indole. Indoleglycerol phosphate <=> Indole + D-Glyceraldehyde 3-phosphate (R02340, EC 4.2.1.20). Catalysed by tryptophan synthase alpha chain: Hydth_1688; tryptophan synthase beta chain: Hydth_1030; tryptophan synthase beta chain: Hydth_1059.
Nitrogen <=> Ammonia. 16 ATP + Nitrogen + 8 Reduced ferredoxin + 8 H+ + 16 H2O <=> 16 Orthophosphate + 16 ADP + 8 Oxidized ferredoxin + 2 Ammonia + Hydrogen (R05185, EC 1.18.6.1). Catalysed by nitrogenase iron protein NifH: Hydth_1128.
Acetate <=> Acetyl phosphate. ATP + Acetate <=> ADP + Acetyl phosphate (R00315, EC 2.7.2.1). Catalysed by acetate kinase: Hydth_0626.
Acetate <=> Acetyl-CoA. ATP + Acetate + CoA <=> AMP + Diphosphate + Acetyl-CoA (R00235, EC 6.2.1.1). Catalysed by acetyl-CoA synthetase: Hydth_0078.
5,10-Methylenetetrahydrofolate <=> 5-Methyltetrahydrofolate. 5-Methyltetrahydrofolate + NAD+ <=> 5,10-Methylenetetrahydrofolate + NADH + H+ (R07168, EC 1.5.1.54). Catalysed by methylenetetrahydrofolate reductase (NADH): Hydth_0615.
O-Phospho-4-hydroxy-L-threonine <=> 2-Amino-3-oxo-4-phosphonooxybutyrate. O-Phospho-4-hydroxy-L-threonine + NAD+ <=> 2-Amino-3-oxo-4-phosphonooxybutyrate + NADH + H+ (R05681, EC 1.1.1.262). Catalysed by 4-hydroxythreonine-4-phosphate dehydrogenase: Hydth_0584.
2-Amino-3-oxo-4-phosphonooxybutyrate <=> 3-Amino-2-oxopropyl phosphate. 2-Amino-3-oxo-4-phosphonooxybutyrate <=> 3-Amino-2-oxopropyl phosphate + CO2 (R07406, EC 1.1.1.262). Catalysed by 4-hydroxythreonine-4-phosphate dehydrogenase: Hydth_0584.
3-Amino-2-oxopropyl phosphate <=> Pyridoxine phosphate. 3-Amino-2-oxopropyl phosphate + 1-Deoxy-D-xylulose 5-phosphate <=> Pyridoxine phosphate + Orthophosphate + 2 H2O (R05838, EC 2.6.99.2). Catalysed by pyridoxine 5-phosphate synthase: Hydth_0270.
Pimelate <=> Pimeloyl-CoA. ATP + Pimelate + CoA <=> AMP + Diphosphate + Pimeloyl-CoA (R03209, EC 6.2.1.14). Catalysed by 6-carboxyhexanoate--CoA ligase: Hydth_1756.
7,8-Dihydroneopterin 3'-triphosphate <=> 6-Pyruvoyltetrahydropterin. 7,8-Dihydroneopterin 3'-triphosphate <=> 6-Pyruvoyltetrahydropterin + Triphosphate (R04286, EC 4.2.3.12). Catalysed by 6-pyruvoyltetrahydropterin/6-carboxytetrahydropterin synthase: Hydth_0703, Hydth_1032.
Ammonia <=> L-Glutamine. ATP + L-Glutamate + Ammonia <=> ADP + Orthophosphate + L-Glutamine (R00253, EC 6.3.1.2). Catalysed by glutamine synthetase: Hydth_1573.
(2R)-3-Sulfolactate <=> 3-Sulfopyruvate. (2R)-3-Sulfolactate + NAD+ <=> 3-Sulfopyruvate + NADH + H+ (R07136, EC 1.1.1.37). Catalysed by malate dehydrogenase: Hydth_0756.
D-Glyceraldehyde <=> D-Glycerate. D-Glyceraldehyde + H2O + Oxidized ferredoxin <=> D-Glycerate + H+ + Reduced ferredoxin (R08571, EC 1.2.7.5). Catalysed by aldehyde:ferredoxin oxidoreductase: Hydth_1124.
8-Amino-7-(carboxyamino)nonanoate <=> Dethiobiotin. 8-Amino-7-(carboxyamino)nonanoate + ATP <=> Dethiobiotin + ADP + Orthophosphate (R12934, EC 6.3.3.3). Catalysed by dethiobiotin synthetase: Hydth_1246.
dTDP-glucose <=> dTDP-4-oxo-6-deoxy-D-glucose. dTDP-glucose <=> dTDP-4-oxo-6-deoxy-D-glucose + H2O (R06513, EC 4.2.1.46). Catalysed by dTDP-glucose 4,6-dehydratase: Hydth_0258.
S-Adenosyl-L-homocysteine <=> L-Homocysteine. S-Adenosyl-L-homocysteine + H2O <=> Adenosine + L-Homocysteine (R00192, EC 3.13.2.1). Catalysed by adenosylhomocysteinase: Hydth_0124.
1D-myo-Inositol 3-phosphate <=> myo-Inositol. 1D-myo-Inositol 3-phosphate + H2O <=> myo-Inositol + Orthophosphate (R01187, EC 3.1.3.25). Catalysed by myo-inositol-1(or 4)-monophosphatase: Hydth_1485.
Sulfate <=> Adenylyl sulfate. ATP + Sulfate <=> Diphosphate + Adenylyl sulfate (R00529, EC 2.7.7.4). Catalysed by sulfate adenylyltransferase: Hydth_0445.
Sulfite <=> Hydrogen sulfide. Hydrogen sulfide + 3 NADP+ + 3 H2O <=> Sulfite + 3 NADPH + 3 H+ (R00858, EC 1.8.1.2). Catalysed by anaerobic sulfite reductase subunit B: Hydth_0579.
UDP-alpha-D-galactose <=> UDP-glucose. UDP-glucose <=> UDP-alpha-D-galactose (R00291, EC 5.1.3.2). Catalysed by UDP-glucose 4-epimerase: Hydth_1559.
1-Acyl-sn-glycerol 3-phosphate <=> Phosphatidate. Phosphatidate + CoA <=> 1-Acyl-sn-glycerol 3-phosphate + Acyl-CoA (R02241, EC 2.3.1.51). Catalysed by 1-acyl-sn-glycerol-3-phosphate acyltransferase: Hydth_1290.
(S)-1-Pyrroline-5-carboxylate <=> L-Proline. L-Proline + NAD+ <=> (S)-1-Pyrroline-5-carboxylate + NADH + H+ (R01248, EC 1.5.1.2). Catalysed by pyrroline-5-carboxylate reductase: Hydth_1569.
Sedoheptulose 7-phosphate <=> D-glycero-alpha-D-manno-Heptose 7-phosphate (R09769, EC 5.3.1.28). Catalysed by D-sedoheptulose 7-phosphate isomerase: Hydth_0086.
Prephenate <=> Phenylpyruvate. Prephenate <=> Phenylpyruvate + H2O + CO2 (R01373, EC 4.2.1.51). Catalysed by chorismate mutase / prephenate dehydratase: Hydth_1387.
Phenylpyruvate <=> L-Phenylalanine. L-Phenylalanine + 2-Oxoglutarate <=> Phenylpyruvate + L-Glutamate (R00694, EC 2.6.1.1, 2.6.1.9). Catalysed by aspartate aminotransferase: Hydth_0009; histidinol-phosphate aminotransferase: Hydth_1516.
Phosphatidate <=> CDP-diacylglycerol. CTP + Phosphatidate <=> Diphosphate + CDP-diacylglycerol (R01799, EC 2.7.7.41). Catalysed by phosphatidate cytidylyltransferase: Hydth_1777.
Siroheme <=> 12,18-Didecarboxysiroheme. Siroheme <=> 12,18-Didecarboxysiroheme + 2 CO2 (R12000, EC 4.1.1.111). Catalysed by siroheme decarboxylase: Hydth_0208.
L-Arogenate <=> L-Phenylalanine. L-Arogenate <=> L-Phenylalanine + H2O + CO2 (R00691, EC 4.2.1.51). Catalysed by chorismate mutase / prephenate dehydratase: Hydth_1387.
L-Ornithine <=> Putrescine. L-Ornithine <=> Putrescine + CO2 (R00670, EC 4.1.1.17). Catalysed by ornithine decarboxylase: Hydth_1152.
Nitrate <=> Nitrite. Nitrate + Hydroquinone <=> Nitrite + Quinone + H2O (R09497, EC 1.7.5.1). Catalysed by nitrate reductase / nitrite oxidoreductase, alpha subunit: Hydth_1702; nitrate reductase / nitrite oxidoreductase, beta subunit: Hydth_1701.
Methanol <=> Formaldehyde. Methanol + 2 Ferricytochrome cL <=> Formaldehyde + 2 Ferrocytochrome cL + 2 H+ (R01146, EC 1.1.2.10). Catalysed by lanthanide-dependent methanol dehydrogenase: Hydth_0390.
Starch <=> D-Glucose 1-phosphate. Starch + Orthophosphate <=> Amylose + D-Glucose 1-phosphate (R02111, EC 2.4.1.1). Catalysed by glycogen phosphorylase: Hydth_0088; 4-alpha-glucanotransferase: Hydth_0272.
Thiosulfate <=> Tetrathionate. 2 Thiosulfate + 2 Ferricytochrome c <=> Tetrathionate + 2 Ferrocytochrome c (R00029, EC 1.8.2.2). Catalysed by thiosulfate dehydrogenase: Hydth_1449.
UDP-N-acetyl-alpha-D-glucosamine <=> UDP-N-acetyl-D-mannosamine (R00420, EC 5.1.3.14). Catalysed by UDP-N-acetylglucosamine 2-epimerase (non-hydrolysing): Hydth_0263.
Hexadecanoic acid <=> Palmitoyl-CoA. ATP + Hexadecanoic acid + CoA <=> AMP + Palmitoyl-CoA + Diphosphate (R01280, EC 6.2.1.3). Catalysed by long-chain-fatty-acid---CoA ligase: Hydth_0201.
Ubiquinone + NADH + H+ => Ubiquinol + NAD+. Ubiquinone + NADH + H+ + 4 H+ <=> Ubiquinol + NAD+ + 4 H+ (R11945, EC 7.1.1.2). Catalysed by NADH-quinone oxidoreductase subunit A: Hydth_0412, Hydth_1400; NADH-quinone oxidoreductase subunit B: Hydth_1401; NADH-quinone oxidoreductase subunit E: Hydth_0120; NADH-quinone oxidoreductase subunit F: Hydth_0121; NADH-quinone oxidoreductase subunit G: Hydth_0119; NADH-quinone oxidoreductase subunit H: Hydth_0414, Hydth_1538; NADH-quinone oxidoreductase subunit I: Hydth_0406, Hydth_1774; NADH-quinone oxidoreductase subunit J: Hydth_0407, Hydth_1773; NADH-quinone oxidoreductase subunit K: Hydth_0408, Hydth_1772; NADH-quinone oxidoreductase subunit L: Hydth_0409, Hydth_1771; NADH-quinone oxidoreductase subunit M: Hydth_0410, Hydth_1770; NADH-quinone oxidoreductase subunit N: Hydth_0411, Hydth_1769; NADH-quinone oxidoreductase subunit C/D: Hydth_0413, Hydth_1402.
D-Ribose 5-phosphate <=> 5-Phospho-alpha-D-ribose 1-diphosphate. ATP + D-Ribose 5-phosphate <=> AMP + 5-Phospho-alpha-D-ribose 1-diphosphate (R01049, EC 2.7.6.1). Catalysed by ribose-phosphate pyrophosphokinase: Hydth_0115.
Thiosulfate <=> Sulfate. Thiosulfate + 5 H2O + 8 Ferricytochrome c <=> 2 Sulfate + 8 Ferrocytochrome c + 10 H+ (R10151). Catalysed by L-cysteine S-thiosulfotransferase: Hydth_1505, Hydth_1506; L-cysteine S-thiosulfotransferase: Hydth_1507; S-sulfosulfanyl-L-cysteine sulfohydrolase: Hydth_1508; sulfur-oxidizing protein SoxY: Hydth_1503; sulfur-oxidizing protein SoxZ: Hydth_1504.
ADP + Orthophosphate <=> ATP + H2O. ATP + H2O <=> ADP + Orthophosphate (R00086, EC 3.6.1.15). Catalysed by nucleoside-triphosphatase: Hydth_0822.
2-Oxoadipate <=> Glutaryl-CoA. 2-Oxoadipate + CoA + NAD+ <=> Glutaryl-CoA + CO2 + NADH + H+ (R01933, EC 1.2.1.-). Catalysed by dihydrolipoyl dehydrogenase: Hydth_1201, Hydth_1484.
Malonyl-[acyl-carrier protein] + Hexadecanoyl-[acp] <=> 3-Oxostearoyl-[acp]. Hexadecanoyl-[acp] + Malonyl-[acyl-carrier protein] <=> 3-Oxostearoyl-[acp] + Acyl-carrier protein + CO2 (R07762, EC 2.3.1.179). Catalysed by 3-oxoacyl-[acyl-carrier-protein] synthase II: Hydth_0243.
3-Oxostearoyl-[acp] <=> (3R)-3-Hydroxyoctadecanoyl-[acyl-carrier protein]. 3-Oxostearoyl-[acp] + NADPH + H+ <=> (3R)-3-Hydroxyoctadecanoyl-[acyl-carrier protein] + NADP+ (R07763, EC 1.1.1.100). Catalysed by 3-oxoacyl-[acyl-carrier protein] reductase: Hydth_0486.
(3R)-3-Hydroxyoctadecanoyl-[acyl-carrier protein] <=> (2E)-Octadecenoyl-[acp]. (3R)-3-Hydroxyoctadecanoyl-[acyl-carrier protein] <=> (2E)-Octadecenoyl-[acp] + H2O (R07764, EC 2.3.1.-, 4.2.1.-). Catalysed by 3-hydroxyacyl-[acyl-carrier-protein] dehydratase: Hydth_0629.
(2E)-Octadecenoyl-[acp] <=> Octadecanoyl-[acyl-carrier protein]. (2E)-Octadecenoyl-[acp] + NADH + H+ <=> Octadecanoyl-[acyl-carrier protein] + NAD+ (R07765, EC 1.3.1.9). Catalysed by enoyl-[acyl-carrier protein] reductase I: Hydth_0010.
Octanoic acid <=> [Lipoyl-carrier protein E2]-N6-octanoyl-L-lysine. ATP + Octanoic acid + Lipoyl-carrier protein E2 <=> [Lipoyl-carrier protein E2]-N6-octanoyl-L-lysine + AMP + Diphosphate (R12429, EC 6.3.1.20). Catalysed by lipoate---protein ligase: Hydth_1042, Hydth_1263, Hydth_1591.
CoA <=> Acyl-carrier protein. CoA + Apo-[acyl-carrier protein] <=> Adenosine 3',5'-bisphosphate + Acyl-carrier protein (R01625, EC 2.7.8.7). Catalysed by holo-[acyl-carrier protein] synthase: Hydth_0056.
2,5-Dichloro-4-oxohex-2-enedioate <=> 2,5-Dichloro-carboxymethylenebut-2-en-4-olide. 2,5-Dichloro-carboxymethylenebut-2-en-4-olide + H2O <=> 2,5-Dichloro-4-oxohex-2-enedioate (R06835, EC 3.1.1.45). Catalysed by carboxymethylenebutenolidase: Hydth_1800.
L-Glutamate <=> L-Glutamine. L-Glutamine + H2O <=> L-Glutamate + Ammonia (R00256, EC 3.5.1.2, 6.3.5.5). Catalysed by carbamoyl-phosphate synthase large subunit: Hydth_0823, Hydth_1244; carbamoyl-phosphate synthase small subunit: Hydth_1248; phosphoribosylformylglycinamidine synthase subunit PurQ / glutaminase: Hydth_0433.
L-Glutamate <=> D-Glutamate (R00260, EC 5.1.1.3). Catalysed by glutamate racemase: Hydth_1898.
2-Oxoglutarate <=> L-Glutamate. 2 L-Glutamate + NADP+ <=> L-Glutamine + 2-Oxoglutarate + NADPH + H+ (R00114, EC 1.4.1.13). Catalysed by glutamate synthase (NADPH) large chain: Hydth_0871; glutamate synthase (NADPH) small chain: Hydth_0948.
(4R)-4-Hydroxy-2-oxoglutarate <=> L-erythro-4-Hydroxyglutamate. L-erythro-4-Hydroxyglutamate + 2-Oxoglutarate <=> (4R)-4-Hydroxy-2-oxoglutarate + L-Glutamate (R05052, EC 2.6.1.1). Catalysed by aspartate aminotransferase: Hydth_0009.
Glyoxylate <=> Glycolate. Glycolate + Acceptor <=> Glyoxylate + Reduced acceptor (R00476, EC 1.1.99.14). Catalysed by glycolate dehydrogenase FAD-linked subunit: Hydth_1069; glycolate dehydrogenase iron-sulfur subunit: Hydth_0961.
Ammonia <=> Hydroxylamine. Ammonia + NAD+ + H2O <=> Hydroxylamine + NADH + H+ (R00143, EC 1.7.99.1). Catalysed by nitrite reductase (NO-forming) / hydroxylamine reductase: Hydth_0151.
Acetate <=> Acetyl adenylate. ATP + Acetate <=> Diphosphate + Acetyl adenylate (R00316, EC 6.2.1.1). Catalysed by acetyl-CoA synthetase: Hydth_0078.
Acetyl adenylate <=> Acetyl-CoA. Acetyl adenylate + CoA <=> AMP + Acetyl-CoA (R00236, EC 6.2.1.1). Catalysed by acetyl-CoA synthetase: Hydth_0078.
Acetyl phosphate <=> Acetate. Acetyl phosphate + H2O <=> Acetate + Orthophosphate (R00317, EC 3.6.1.7). Catalysed by acylphosphatase: Hydth_1227.
L-Cysteate <=> 3-Sulfopyruvate. L-Cysteate + 2-Oxoglutarate <=> 3-Sulfopyruvate + L-Glutamate (R02433, EC 2.6.1.1). Catalysed by aspartate aminotransferase: Hydth_0009.
D-Alanine <=> D-Alanyl-D-alanine. ATP + 2 D-Alanine <=> ADP + Orthophosphate + D-Alanyl-D-alanine (R01150, EC 6.3.2.4). Catalysed by D-alanine-D-alanine ligase: Hydth_1782.
3-Sulfinylpyruvate <=> 3-Sulfino-L-alanine. 3-Sulfino-L-alanine + 2-Oxoglutarate <=> 3-Sulfinylpyruvate + L-Glutamate (R02619, EC 2.6.1.1). Catalysed by aspartate aminotransferase: Hydth_0009.
L-Cysteine + [Enzyme]-cysteine <=> [Enzyme]-S-sulfanylcysteine. [Enzyme]-cysteine + L-Cysteine <=> [Enzyme]-S-sulfanylcysteine + L-Alanine (R07460, EC 2.8.1.7). Catalysed by cysteine desulfurase: Hydth_1123, Hydth_1149.
Mercaptopyruvate <=> L-Cysteine. L-Cysteine + 2-Oxoglutarate <=> Mercaptopyruvate + Glutamate (R00896, EC 2.6.1.1). Catalysed by aspartate aminotransferase: Hydth_0009.
Oxaloacetate <=> L-Aspartate. L-Aspartate + H2O + Oxygen <=> Oxaloacetate + Ammonia + Hydrogen peroxide (R00357, EC 1.4.3.16). Catalysed by L-aspartate oxidase: Hydth_0321.
2-Oxoglutarate <=> Succinyl-CoA. 2-Oxoglutarate + CoA + NAD+ <=> Succinyl-CoA + CO2 + NADH + H+ (R08549, EC 1.2.1.105). Catalysed by dihydrolipoyl dehydrogenase: Hydth_1201, Hydth_1484.
D-Glutamate <=> D-Glutamine. D-Glutamine + H2O <=> D-Glutamate + Ammonia (R01579, EC 3.5.1.2). Catalysed by phosphoribosylformylglycinamidine synthase subunit PurQ / glutaminase: Hydth_0433.
5'-Methylthioadenosine <=> 5'-S-Methyl-5'-thioinosine. 5'-Methylthioadenosine + H2O <=> 5'-S-Methyl-5'-thioinosine + Ammonia (R09660, EC 3.5.4.31). Catalysed by 5-methylthioadenosine/S-adenosylhomocysteine deaminase: Hydth_0140.
5'-S-Methyl-5'-thioinosine <=> S-Methyl-5-thio-D-ribose 1-phosphate. 5'-S-Methyl-5'-thioinosine + Orthophosphate <=> Hypoxanthine + S-Methyl-5-thio-D-ribose 1-phosphate (R09668, EC 2.4.2.44). Catalysed by 5'-methylthioinosine phosphorylase: Hydth_1894.
(S)-3-Hydroxyisobutyrate <=> (S)-Methylmalonate semialdehyde. (S)-3-Hydroxyisobutyrate + NAD+ <=> (S)-Methylmalonate semialdehyde + NADH + H+ (R05066, EC 1.1.1.31). Catalysed by 3-hydroxyisobutyrate dehydrogenase: Hydth_0466.
Itaconate <=> Itaconyl-CoA. ATP + Itaconate + CoA <=> ADP + Orthophosphate + Itaconyl-CoA (R02404, EC 6.2.1.5). Catalysed by succinyl-CoA synthetase alpha subunit: Hydth_1874; succinyl-CoA synthetase beta subunit: Hydth_1875.
6-Deoxy-5-ketofructose 1-phosphate <=> 2-Amino-3,7-dideoxy-D-threo-hept-6-ulosonic acid. L-Aspartate 4-semialdehyde + 6-Deoxy-5-ketofructose 1-phosphate <=> 2-Amino-3,7-dideoxy-D-threo-hept-6-ulosonic acid + Hydroxypyruvaldehyde phosphate (R08568, EC 2.2.1.10). Catalysed by fructose-bisphosphate aldolase / 2-amino-3,7-dideoxy-D-threo-hept-6-ulosonate synthase: Hydth_0011.
2-Amino-3,7-dideoxy-D-threo-hept-6-ulosonic acid <=> 3-Dehydroquinate. 2-Amino-3,7-dideoxy-D-threo-hept-6-ulosonic acid + H2O + NAD+ <=> 3-Dehydroquinate + Ammonia + NADH + H+ (R08569, EC 1.4.1.24). Catalysed by 3-dehydroquinate synthase II: Hydth_1191.
GTP <=> Guanosine 3'-diphosphate 5'-triphosphate. ATP + GTP <=> AMP + Guanosine 3'-diphosphate 5'-triphosphate (R00429, EC 2.7.6.5). Catalysed by GTP diphosphokinase / guanosine-3',5'-bis(diphosphate) 3'-diphosphatase: Hydth_0139.
Guanosine 3'-diphosphate 5'-triphosphate <=> Guanosine 3',5'-bis(diphosphate). Guanosine 3'-diphosphate 5'-triphosphate + H2O <=> Guanosine 3',5'-bis(diphosphate) + Orthophosphate (R03409, EC 3.6.1.11, 3.6.1.40). Catalysed by exopolyphosphatase / guanosine-5'-triphosphate,3'-diphosphate pyrophosphatase: Hydth_1767.
Guanosine 3',5'-bis(diphosphate) <=> GDP. Guanosine 3',5'-bis(diphosphate) + H2O <=> GDP + Diphosphate (R00336, EC 3.1.7.2). Catalysed by GTP diphosphokinase / guanosine-3',5'-bis(diphosphate) 3'-diphosphatase: Hydth_0139.
Guanine <=> GMP. GMP + Diphosphate <=> Guanine + 5-Phospho-alpha-D-ribose 1-diphosphate (R01229, EC 2.4.2.8). Catalysed by hypoxanthine phosphoribosyltransferase: Hydth_0352.
Xanthine <=> Xanthosine 5'-phosphate. Xanthosine 5'-phosphate + Diphosphate <=> Xanthine + 5-Phospho-alpha-D-ribose 1-diphosphate (R02142, EC 2.4.2.8). Catalysed by hypoxanthine phosphoribosyltransferase: Hydth_0352.
Xanthosine 5'-phosphate <=> Xanthosine. Xanthosine 5'-phosphate + H2O <=> Xanthosine + Orthophosphate (R02719, EC 3.1.3.5). Catalysed by 5'/3'-nucleotidase: Hydth_0785.
dGTP <=> dGMP. dGTP + H2O <=> dGMP + Diphosphate (R01855, EC 3.6.1.-). Catalysed by XTP/dITP diphosphohydrolase: Hydth_1854.
Deoxyguanosine <=> dGMP. dGMP + H2O <=> Deoxyguanosine + Orthophosphate (R01968, EC 3.1.3.5). Catalysed by 5'/3'-nucleotidase: Hydth_0785.
GTP <=> dGTP. GTP + Formate <=> dGTP + CO2 + H2O (R11633, EC 1.1.98.6). Catalysed by ribonucleoside-triphosphate reductase (formate): Hydth_0210.
Folinic acid <=> 5,10-Methenyltetrahydrofolate. ATP + Folinic acid + H+ <=> ADP + Orthophosphate + 5,10-Methenyltetrahydrofolate (R02301, EC 6.3.3.2). Catalysed by 5-formyltetrahydrofolate cyclo-ligase: Hydth_0043.
Tetrahydrofolate <=> 10-Formyltetrahydrofolate. L-Methionyl-tRNA + 10-Formyltetrahydrofolate <=> Tetrahydrofolate + N-Formylmethionyl-tRNA (R03940, EC 2.1.2.9). Catalysed by methionyl-tRNA formyltransferase: Hydth_0977.
Tetrahydrofolate <=> 5,10-Methenyltetrahydrofolate. 5'-Phosphoribosylglycinamide + 5,10-Methenyltetrahydrofolate + H2O <=> 5'-Phosphoribosyl-N-formylglycinamide + Tetrahydrofolate (R04326, EC 2.1.2.2). Catalysed by phosphoribosylglycinamide formyltransferase 1: Hydth_1480.
Adenylyl sulfate <=> P1,P4-Bis(5'-adenosyl)tetraphosphate. Adenylyl sulfate + ATP <=> Sulfate + P1,P4-Bis(5'-adenosyl)tetraphosphate (R01618, EC 2.7.7.53). Catalysed by ATP adenylyltransferase: Hydth_1533.
Adenosine <=> Adenine. Adenosine + Orthophosphate <=> Adenine + alpha-D-Ribose 1-phosphate (R01561, EC 2.4.2.1). Catalysed by purine-nucleoside/S-methyl-5'-thioadenosine phosphorylase / adenosine deaminase: Hydth_1570.
P1,P4-Bis(5'-adenosyl)tetraphosphate <=> ADP. ADP + ATP <=> Orthophosphate + P1,P4-Bis(5'-adenosyl)tetraphosphate (R00126, EC 2.7.7.53). Catalysed by ATP adenylyltransferase: Hydth_1533.
dADP <=> dAMP. ATP + dAMP <=> ADP + dADP (R01547, EC 2.7.4.3). Catalysed by adenylate kinase: Hydth_0723.
dAMP <=> Deoxyadenosine. dAMP + H2O <=> Deoxyadenosine + Orthophosphate (R02088, EC 3.1.3.5). Catalysed by 5'/3'-nucleotidase: Hydth_0785.
ATP <=> dATP. ATP + Formate <=> dATP + CO2 + H2O (R11634, EC 1.1.98.6). Catalysed by ribonucleoside-triphosphate reductase (formate): Hydth_0210.
Sulfite <=> Hydrogen sulfide. Sulfite + 3 NADH + 3 H+ <=> Hydrogen sulfide + 3 NAD+ + 3 H2O (R10146). Catalysed by anaerobic sulfite reductase subunit B: Hydth_0579.
